One subsystem of yeast801 (daiki-ida/FastKnock), a genome-scale metabolic model of Saccharomyces cerevisiae S288C: 3 reactions and 3 genes.

1. 2-aceto-2-hydroxybutanoate synthase, EC 2.2.1.6
   2-oxobutanoate + H+ + pyruvate → (S)-2-acetyl-2-hydroxybutanoate + CO2  (mitochondrion)
   Genes: (ILV6 [YCL009C] and ILV2 [YMR108W]) or ILV2 [YMR108W]
   Evidence: PMID 8972574

2. 3-isopropylmalate dehydrogenase, EC 1.1.1.85
   (2R,3S)-3-isopropylmalate + NAD → (2S)-2-isopropyl-3-oxosuccinate + H+ + NADH  (cytoplasm)
   Genes: LEU2 [YCL018W]
   Evidence: PMID 6297759

3. acetolactate synthase, EC 2.2.1.6
   H+ + 2 pyruvate → 2-acetyllactic acid + CO2  (mitochondrion)
   Genes: (ILV6 [YCL009C] and ILV2 [YMR108W]) or ILV2 [YMR108W]
   Evidence: PMID 8972574

Genes: ILV6, ILV2, LEU2

Subsystem: C5-Branched dibasic acid metabolism